One subsystem of AGORA 1.03 Corynebacterium amycolatum SK46, a genome-scale metabolic model of Corynebacterium amycolatum SK46: 12 reactions and 15 genes.

1. 3-deoxy-D-arabino-heptulosonate 7-phosphate synthetase, EC 2.5.1.54
   D-Erythrose 4-phosphate + Water + Phosphoenolpyruvate => 2-Dehydro-3-deoxy-D-arabino-heptonate 7-phosphate + hydrogenphosphate  (cytosol)
   Genes: g.2252.peg.498 and unknown gene and g.2252.peg.2127

2. 3-dehydroquinate synthase, EC 4.2.3.4
   2-Dehydro-3-deoxy-D-arabino-heptonate 7-phosphate => 3-Dehydroquinate + hydrogenphosphate  (cytosol)
   Genes: g.2252.peg.909

3. 3-dehydroquinate dehydratase, irreversible, EC 4.2.1.10
   3-Dehydroquinate => 3-Dehydroshikimate + Water  (cytosol)
   Genes: g.2252.peg.72

4. shikimate dehydrogenase, EC 1.1.1.25, 1.1.1.282
   3-Dehydroshikimate + proton + Nicotinamide adenine dinucleotide phosphate - reduced <=> Nicotinamide adenine dinucleotide phosphate + Shikimate  (cytosol)
   Genes: g.2252.peg.612

5. shikimate kinase, EC 2.7.1.71
   ATP + Shikimate => ADP + proton + Shikimate 5-phosphate  (cytosol)
   Genes: 553204.6.peg.1768

6. 3-phosphoshikimate 1-carboxyvinyltransferase, EC 2.5.1.19
   Phosphoenolpyruvate + Shikimate 5-phosphate <=> 5-O-(1-Carboxyvinyl)-3-phosphoshikimate + hydrogenphosphate  (cytosol)
   Genes: 553204.6.peg.385

7. chorismate synthase, EC 4.2.3.5
   5-O-(1-Carboxyvinyl)-3-phosphoshikimate => chorismate + hydrogenphosphate  (cytosol)
   Genes: 553204.6.peg.1767

8. chorismate mutase, EC 5.4.99.5
   chorismate => Prephenate  (cytosol)
   Genes: 553204.6.peg.444

9. L-arogenate:2-oxoglutarate aminotransferase
   L-Arogenate + Oxaloacetate <=> L-aspartate(1-) + Prephenate  (cytosol)
   Genes: 553204.6.peg.1307 or 553204.6.peg.1962 or 553204.6.peg.807 or 553204.6.peg.843

10. prephenate dehydratase, EC 4.2.1.51, 4.2.1.91
   proton + Prephenate => carbon dioxide + Water + keto-phenylpyruvate  (cytosol)
   Genes: 553204.6.peg.1017

11. Phenylalanine Transaminase, EC 2.6.1.1, 2.6.1.5, 2.6.1.57
   2-Oxoglutarate + L-phenylalanine <=> L-glutamate(1-) + keto-phenylpyruvate  (cytosol)
   Genes: 553204.6.peg.843 or 553204.6.peg.1307

12. L-Phenylalanine Carboxy-Lyase, EC 4.1.1.28, 4.1.1.53
   proton + L-phenylalanine => carbon dioxide + 2-phenylethanaminium  (cytosol)
   Genes: g.2252.peg.601

Genes: 553204.6.peg.444, 553204.6.peg.1767, g.2252.peg.498, g.2252.peg.2127, g.2252.peg.909, g.2252.peg.72, 553204.6.peg.1307, 553204.6.peg.1962, 553204.6.peg.807, 553204.6.peg.843, g.2252.peg.601, 553204.6.peg.1017, 553204.6.peg.385, g.2252.peg.612, 553204.6.peg.1768

Subsystem: Phenylalanine metabolism